One subsystem of Path2Models BMID000000142180, a genome-scale metabolic model of Lactobacillus casei W56: 3 reactions and 3 genes.
The model assigns no subsystems; reactions are grouped by the KEGG pathway of their KEGG reaction, so a group may be only a fragment of its pathway. Arrows are two-way because the pipeline did not curate directions.

- 1,4-dihydroxy-2-naphthoate + all-trans-Octaprenyl diphosphate ⇌ diphosphate(3-) + CO(2) + 2-Demethylmenaquinone in the intracellular. all-trans-polyprenyl diphosphate:1,4-dihydroxy-2-naphthoate polyprenyltransferase (EC 2.5.1.74), encoded by BN194_23040.
- 1,4-dihydroxy-2-naphthoate + Phytyl diphosphate ⇌ diphosphate(3-) + CO(2) + demethylphylloquinone in the intracellular. R06858 (EC 2.5.1.-), encoded by BN194_23040.
- 2-oxoglutarate + L-tyrosine zwitterion ⇌ 3-(4-hydroxyphenyl)pyruvate + L-glutamate in the intracellular. L-tyrosine:2-oxoglutarate aminotransferase (EC 2.6.1.1, 2.6.1.5, 2.6.1.57, 2.6.1.9), encoded by BN194_16220 or BN194_16310.

Genes: BN194_23040, BN194_16220, BN194_16310

Subsystem: Ubiquinone and other terpenoid-quinone biosynthesis